One subsystem of SRR9274879.asm1 (Gibbons-Lab/2021_microbiome_course_data), a genome-scale metabolic model of an organism or community that the file does not name: 20 reactions and 22 genes.
The model file names no subsystems; reactions are grouped by the subsystem or pathway that their identifiers have in BiGG, VMH, KEGG or MetaCyc, so a group may be only a fragment of its pathway.

1. 3-deoxy-D-arabino-heptulosonate 7-phosphate synthetase, EC 2.5.1.54
   D-Erythrose 4-phosphate + H2O + Phosphoenolpyruvate → 2-Dehydro-3-deoxy-D-arabino-heptonate 7-phosphate + Phosphate  (cytosol)
   Genes: k141_32_18 or k141_32_19

2. 3-dehydroquinate synthase, EC 4.2.3.4
   2-Dehydro-3-deoxy-D-arabino-heptonate 7-phosphate → 3-Dehydroquinate + Phosphate  (cytosol)
   Genes: k141_53_109

3. 3-dehydroquinate dehydratase, irreversible, EC 4.2.1.10
   3-Dehydroquinate → 3-Dehydroshikimate + H2O  (cytosol)
   Genes: k141_53_108 or k141_53_109 or k141_74_41

4. Shikimate dehydrogenase, EC 1.1.1.25, 1.1.1.282
   3-Dehydroshikimate + H+ + NADPH ⇌ NADP+ + Shikimate  (cytosol)
   Genes: k141_48_33 or k141_53_109

5. Shikimate kinase, EC 2.7.1.71
   ATP + Shikimate → ADP + H+ + Shikimate 5-phosphate  (cytosol)
   Genes: k141_53_109

6. 3-phosphoshikimate 1-carboxyvinyltransferase, EC 2.5.1.19
   Phosphoenolpyruvate + Shikimate 5-phosphate ⇌ 5-O-(1-Carboxyvinyl)-3-phosphoshikimate + Phosphate  (cytosol)
   Genes: k141_53_109 or k141_53_130 or k141_83_146

7. Chorismate synthase, EC 4.2.3.5
   5-O-(1-Carboxyvinyl)-3-phosphoshikimate → Chorismate + Phosphate  (cytosol)
   Genes: k141_53_110

8. Anthranilate synthase, EC 4.1.3.27
   Chorismate + L-Glutamine → Anthranilate + L-Glutamate + H+ + Pyruvate  (cytosol)
   Genes: k141_1_46 or k141_53_23 or (k141_1_46 and k141_53_23) or (k141_53_23 and k141_83_192)

9. Anthranilate phosphoribosyltransferase, EC 2.4.2.18
   Anthranilate + 5-Phospho-alpha-D-ribose 1-diphosphate → Diphosphate + N-(5-Phospho-D-ribosyl)anthranilate  (cytosol)
   Genes: k141_1_46 or k141_53_23 or k141_83_192

10. Phosphoribosylanthranilate isomerase (irreversible), EC 5.3.1.24
   N-(5-Phospho-D-ribosyl)anthranilate → 1-(2-Carboxyphenylamino)-1-deoxy-D-ribulose 5-phosphate  (cytosol)
   Genes: k141_83_80

11. Indole-3-glycerol-phosphate synthase, EC 4.1.1.48
   1-(2-Carboxyphenylamino)-1-deoxy-D-ribulose 5-phosphate + H+ → C'-(3-Indolyl)-glycerol 3-phosphate + CO2 + H2O  (cytosol)
   Genes: k141_1_46 or k141_53_22

12. Tryptophan synthase (indoleglycerol phosphate), EC 4.2.1.20
   C'-(3-Indolyl)-glycerol 3-phosphate + L-Serine → Glyceraldehyde 3-phosphate + H2O + L-Tryptophan  (cytosol)
   Genes: k141_53_21 or k141_53_22 or (k141_53_21 and k141_53_22)

13. Tryptophan synthase (indoleglycerol phosphate), EC 4.1.2.8, 4.2.1.20
   C'-(3-Indolyl)-glycerol 3-phosphate → Glyceraldehyde 3-phosphate + Indole  (cytosol)
   Genes: k141_53_21 or k141_53_22 or (k141_53_21 and k141_53_22)

14. Tryptophan synthase (indole), EC 4.2.1.122, 4.2.1.20
   Indole + L-Serine → H2O + L-Tryptophan  (cytosol)
   Genes: k141_53_22 or (k141_53_21 and k141_53_22)

15. Phenylalanine transaminase, EC 2.6.1.1, 2.6.1.5, 2.6.1.57, 2.6.1.9
   2-Oxoglutarate + L-Phenylalanine ⇌ L-Glutamate + Phenylpyruvate  (cytosol)
   Genes: k141_47_12 or k141_47_61 or k141_48_26 or k141_75_13 or k141_83_76

16. Tyrosine transaminase, EC 2.6.1.1, 2.6.1.5, 2.6.1.57, 2.6.1.9
   2-Oxoglutarate + L-Tyrosine ⇌ 3-(4-Hydroxyphenyl)pyruvate + L-Glutamate  (cytosol)
   Genes: k141_47_12 or k141_47_61 or k141_48_26 or k141_75_13 or k141_83_76

17. Tyrosine transaminase  irreversible, EC 2.6.1.1, 2.6.1.5, 2.6.1.57, 2.6.1.9
   3-(4-Hydroxyphenyl)pyruvate + L-Glutamate → 2-Oxoglutarate + L-Tyrosine  (cytosol)
   Genes: k141_47_12

18. Chorismate mutase, EC 5.4.99.5
   Chorismate → Prephenate  (cytosol)
   Genes: k141_74_54

19. Prephenate dehydrogenase, EC 1.3.1.12
   NAD+ + Prephenate → 3-(4-Hydroxyphenyl)pyruvate + CO2 + NADH  (cytosol)
   Genes: k141_74_54 or k141_83_146

20. Prephenate dehydratase, EC 4.2.1.51, 4.2.1.91
   H+ + Prephenate → CO2 + H2O + Phenylpyruvate  (cytosol)
   Genes: k141_83_145

Genes: k141_1_46, k141_53_23, k141_83_192, k141_74_54, k141_53_110, k141_32_18, k141_32_19, k141_53_109, k141_53_108, k141_74_41, k141_53_22, k141_47_12, k141_47_61, k141_48_26, k141_75_13, k141_83_76, k141_83_146, k141_83_145, k141_83_80, k141_53_130, k141_48_33, k141_53_21

Subsystem: Tyrosine, Tryptophan, and Phenylalanine Metabolism